Path2Models BMID000000142440: Valine, leucine and isoleucine biosynthesis
Organism: Helicobacter pylori Aklavik86
11 reactions and 2 genes.
The model assigns no subsystems; reactions are grouped by the KEGG pathway of their KEGG reaction, so a group may be only a fragment of its pathway. Arrows are two-way because the pipeline did not curate directions.

reaction | equation | compartment | EC | gene rule | PMID
(S)-2-Aceto-2-hydroxybutanoate:NADP+ oxidoreductase (isomerizing) | (S)-2-hydroxy-2-ethyl-3-oxobutanoate <-> (R)-3-hydroxy-3-methyl-2-oxopentanoate | intracellular | 1.1.1.86, 5.4.99.3 | HPAKL86_03515 | -
(R)-2,3-Dihydroxy-3-methylpentanoate:NADP+ oxidoreductase (isomerizing) | H(+) + (R)-3-hydroxy-3-methyl-2-oxopentanoate + NADPH <-> (2R,3R)-2,3-dihydroxy-3-methylpentanoate + NADP(+) | intracellular | 1.1.1.86 | HPAKL86_03515 | -
(R)-2,3-Dihydroxy-3-methylbutanoate:NADP+ oxidoreductase (isomerizing) | H(+) + 3-hydroxy-3-methyl-2-oxobutanoate + NADPH <-> NADP(+) + 2,3-dihydroxy-3-methylbutanoate | intracellular | 1.1.1.86 | HPAKL86_03515 | -
2-Acetolactate methylmutase | 3-hydroxy-3-methyl-2-oxobutanoate <-> 2-acetyllactate | intracellular | 1.1.1.86, 5.4.99.3 | HPAKL86_03515 | -
L-Valine:pyruvate aminotransferase | 3-methyl-2-oxobutanoate + L-alanine zwitterion <-> L-valine zwitterion + pyruvate | intracellular | 2.6.1.66 | HPAKL86_06995 | -
L-Valine:2-oxoglutarate aminotransferase | 3-methyl-2-oxobutanoate + L-glutamate <-> L-valine zwitterion + 2-oxoglutarate | intracellular | 2.6.1.42, 2.6.1.6 | HPAKL86_06995 | -
L-Isoleucine:2-oxoglutarate aminotransferase | 2-oxoglutarate + L-isoleucine zwitterion <-> (S)-3-methyl-2-oxovalerate + L-glutamate | intracellular | 2.6.1.42, 2.6.1.67 | HPAKL86_06995 | -
L-Isoleucine:NAD+ oxidoreductase(deaminating) | H2O + L-isoleucine zwitterion + NAD(+) <-> H(+) + NADH(2-) + NH4(+) + (S)-3-methyl-2-oxovalerate | intracellular | 1.4.1.9 | HPAKL86_06995 | -
L-leucine:NAD+ oxidoreductase (deaminating) | H(+) + NADH(2-) + NH4(+) + 4-methyl-2-oxopentanoate <-> L-leucine zwitterion + H2O + NAD(+) | intracellular | 1.4.1.9 | HPAKL86_06995 | -
L-Leucine:2-oxoglutarate aminotransferase | 4-methyl-2-oxopentanoate + L-glutamate <-> L-leucine zwitterion + 2-oxoglutarate | intracellular | 2.6.1.42, 2.6.1.6, 2.6.1.67 | HPAKL86_06995 | -
L-Valine:NAD+ oxidoreductase(deaminating) | H(+) + NADH(2-) + NH4(+) + 3-methyl-2-oxobutanoate <-> L-valine zwitterion + H2O + NAD(+) | intracellular | 1.4.1.23, 1.4.1.9 | HPAKL86_06995 | -

Genes: HPAKL86_06995, HPAKL86_03515